A KEGG organism pathway
Organism: Hevea brasiliensis (rubber tree) (Eukaryotes > Plants > Eudicots > Spurge family) (part 11 of 14)
Projected from a reference pathway through KEGG orthologs, so not all of it need apply to this organism.

Further reactions:
* Sucrose <=> D-Glucose + D-Fructose. Sucrose + H2O <=> D-Fructose + D-Glucose (R00801, EC 3.2.1.20, 3.2.1.26). Catalysed by alpha-glucosidase: 110634943, 110634971, 110671529; beta-fructofuranosidase: 110631756, 110631791, 110634081, 110641827, 110642279, 110642286, 110645968, 110650692, 110669663.
* alpha,alpha-Trehalose <=> D-Glucose. alpha,alpha-Trehalose + H2O <=> 2 D-Glucose (R00010, EC 3.2.1.28). Catalysed by alpha,alpha-trehalase: 110643883, 110663803.
* UDP-glucose <=> Sucrose. UDP-glucose + D-Fructose <=> UDP + Sucrose (R00806, EC 2.4.1.13). Catalysed by sucrose synthase: 110636873, 110637152, 110637531, 110638834, 110644580, 110653739, 110659273.
* UDP-glucose <=> alpha,alpha'-Trehalose 6-phosphate. UDP-glucose + alpha-D-Glucose 6-phosphate <=> UDP + alpha,alpha'-Trehalose 6-phosphate (R02737, EC 2.4.1.15). Catalysed by trehalose 6-phosphate synthase/phosphatase: 110632033, 110641468, 110642955, 110644734, 110644864, 110646657, 110646702, 110648337, 110648862, 110649593, 110649603, 110650558, 110651986, 110652417, 110660468, 110664174.
* alpha,alpha'-Trehalose 6-phosphate <=> alpha,alpha-Trehalose. alpha,alpha'-Trehalose 6-phosphate + H2O <=> alpha,alpha-Trehalose + Orthophosphate (R02778, EC 3.1.3.12). Catalysed by trehalose 6-phosphate phosphatase: 110633757, 110634436, 110637528, 110638685, 110646804, 110650217, 110658334, 110663442, 110669635, 110670465; trehalose 6-phosphate synthase/phosphatase: 110632033, 110641468, 110642955, 110644734, 110644864, 110646657, 110646702, 110648337, 110648862, 110649593, 110649603, 110650558, 110651986, 110652417, 110660468, 110664174.
* Cellobiose <=> D-Glucose. Cellobiose + H2O <=> 2 D-Glucose (R00306, EC 3.2.1.21). Catalysed by beta-glucosidase: 110632813, 110632983, 110635763, 110643129, 110652875, 110661256, 110661259, 110673698; beta-glucosidase: 110640246, 110655720, 110664064, 110664579, 110668929, 110669004, 110671040, 110673764; beta-glucosidase: 110636817, 110638892, 110638893, 110640935, 110641335, 110641336, 110641338, 110651020, 110657378, 110669904.
* Cellulose <=> Cellodextrin. Cellulose + H2O <=> Cellulose + Cellodextrin (R11307, EC 3.2.1.4). Catalysed by endoglucanase: 110636378, 110637038, 110637532, 110640124, 110644120, 110649638, 110650258, 110651981, 110652614, 110653046, 110655937, 110656372, 110658350, 110659274, 110661880, 110662247, 110664127, 110664732, 110666494, 110669638, 110669753.
* Cellodextrin <=> Cellobiose. Cellodextrin + (n-2) H2O <=> (n-2) D-Glucose + Cellobiose (R02887, EC 3.2.1.21). Catalysed by beta-glucosidase: 110632813, 110632983, 110635763, 110643129, 110652875, 110661256, 110661259, 110673698; beta-glucosidase: 110640246, 110655720, 110664064, 110664579, 110668929, 110669004, 110671040, 110673764; beta-glucosidase: 110636817, 110638892, 110638893, 110640935, 110641335, 110641336, 110641338, 110651020, 110657378, 110669904.
* Cellodextrin <=> Cellobiose (R11308, EC 3.2.1.4). Catalysed by endoglucanase: 110636378, 110637038, 110637532, 110640124, 110644120, 110649638, 110650258, 110651981, 110652614, 110653046, 110655937, 110656372, 110658350, 110659274, 110661880, 110662247, 110664127, 110664732, 110666494, 110669638, 110669753.
* 1,3-beta-D-Glucan <=> D-Glucose. 1,3-beta-D-Glucan + H2O <=> D-Glucose + 1,3-beta-D-Glucan (R00308, EC 3.2.1.39). Catalysed by glucan endo-1,3-beta-glucosidase 1/2/3: 110635628, 110639454, 110669747, 110670129, 110670130, 110670594; glucan endo-1,3-beta-glucosidase 4: 110644895, 110671980; glucan endo-1,3-beta-glucosidase 5/6: 110634886, 110645203, 110672788.
* beta-D-Glucoside <=> D-Glucose. beta-D-Glucoside + H2O <=> D-Glucose + ROH (R03527, EC 3.2.1.21). Catalysed by beta-glucosidase: 110632813, 110632983, 110635763, 110643129, 110652875, 110661256, 110661259, 110673698; beta-glucosidase: 110640246, 110655720, 110664064, 110664579, 110668929, 110669004, 110671040, 110673764; beta-glucosidase: 110636817, 110638892, 110638893, 110640935, 110641335, 110641336, 110641338, 110651020, 110657378, 110669904.
* UDP-glucuronate <=> UDP-apiose. UDP-glucuronate <=> UDP-apiose + CO2 (R01386). Catalysed by UDP-apiose/xylose synthase: 110635417, 110645789, 110647130.
* D-Glucuronolactone <=> D-Glucarate. D-Glucuronolactone + NAD+ + 2 H2O <=> D-Glucarate + NADH + H+ (R02957, EC 1.2.1.3). Catalysed by aldehyde dehydrogenase (NAD+): 110633798, 110635343, 110637649, 110639005, 110640566, 110655352, 110660465, 110668501; aldehyde dehydrogenase family 7 member A1: 110634279, 110664616.
* O-Succinyl-L-homoserine <=> 2-Oxobutanoate. O-Succinyl-L-homoserine + H2O <=> 2-Oxobutanoate + Succinate + Ammonia (R00999, EC 2.5.1.48). Catalysed by cystathionine gamma-synthase: 110640276, 110663835.
* O-Succinyl-L-homoserine <=> L-Homocysteine. O-Succinyl-L-homoserine + Hydrogen sulfide <=> L-Homocysteine + Succinate (R01288, EC 2.5.1.48). Catalysed by cystathionine gamma-synthase: 110640276, 110663835.
* (GlcNAc)3 (LFuc)1 (Man)3 (Asn)1 <=> (GlcNAc)3 (LFuc)2 (Man)3. GDP-L-fucose + G10770 <=> GDP + G05477 (R11318, EC 2.4.1.214). Catalysed by glycoprotein 3-alpha-L-fucosyltransferase: 110634690, 110638983.
* (GlcNAc)4 (Man)3 (Asn)1 <=> (GlcNAc)4 (Man)3 (Xyl)1 (Asn)1. UDP-D-xylose + G00015 <=> UDP + G00179 (R06016, EC 2.4.2.38). Catalysed by glycoprotein 2-beta-D-xylosyltransferase: 110633648, 110665200.
* (GlcNAc)4 (Man)3 (Xyl)1 (Asn)1 <=> (GlcNAc)4 (LFuc)1 (Man)3 (Xyl)1 (Asn)1. GDP-L-fucose + G00179 <=> GDP + G13056 (R09318, EC 2.4.1.214). Catalysed by glycoprotein 3-alpha-L-fucosyltransferase: 110634690, 110638983.
* Indole-3-acetaldehyde <=> Indole-3-acetate. Indole-3-acetaldehyde + NAD+ + H2O <=> Indole-3-acetate + NADH + H+ (R02678, EC 1.2.1.3). Catalysed by aldehyde dehydrogenase (NAD+): 110633798, 110635343, 110637649, 110639005, 110640566, 110655352, 110660465, 110668501; aldehyde dehydrogenase family 7 member A1: 110634279, 110664616.
* Indolepyruvate <=> Indole-3-acetate. Indolepyruvate + NADPH + H+ + Oxygen <=> Indole-3-acetate + NADP+ + H2O + CO2 (R10181, EC 1.14.13.168). Catalysed by indole-3-pyruvate monooxygenase: 110632191, 110641740, 110641741, 110645414, 110647042, 110649783, 110650049, 110650058, 110652192, 110653866, 110663080, 110663268, 110671797, 110672001.
* (Indol-3-yl)acetamide <=> Indole-3-acetate. (Indol-3-yl)acetamide + H2O <=> Indole-3-acetate + Ammonia (R03096, EC 3.5.1.4). Catalysed by amidase: 110631481, 110643061, 110643351, 110646512, 110660277, 110660299, 110663973, 110664018, 110664019.
* Indolylmethylthiohydroximate <=> Indolylmethyl-desulfoglucosinolate. Indolylmethylthiohydroximate + UDP-glucose <=> Indolylmethyl-desulfoglucosinolate + UDP (R08164, EC 2.4.1.195). Catalysed by N-hydroxythioamide S-beta-glucosyltransferase: 110632036, 110643328, 110648928.
* L-Tryptophan <=> Indolepyruvate. L-Tryptophan + Pyruvate <=> Indolepyruvate + L-Alanine (R10180, EC 2.6.1.99). Catalysed by L-tryptophan---pyruvate aminotransferase: 110640704, 110640705, 110642579, 110645893, 110645901, 110664765.
* 3,4-Dihydroxy-L-phenylalanine <=> L-Tyrosine. Oxygen + 2 L-Tyrosine <=> 2 3,4-Dihydroxy-L-phenylalanine (R00031, EC 1.10.3.1). Catalysed by polyphenol oxidase: 110641681, 110641696, 110642993, 110650281, 110651194.
* 3,4-Dihydroxy-L-phenylalanine <=> Dopaquinone. Oxygen + 2 3,4-Dihydroxy-L-phenylalanine <=> 2 Dopaquinone + 2 H2O (R00045, EC 1.10.3.1). Catalysed by polyphenol oxidase: 110641681, 110641696, 110642993, 110650281, 110651194.
* 3-Hydroxyanthranilate <=> Cinnavalininate. 2 3-Hydroxyanthranilate + 4 Oxygen <=> Cinnavalininate + 2 Superoxide + 2 Hydrogen peroxide + 2 H+ (R02670, EC 1.11.1.6). Catalysed by catalase: 110638723, 110654391, 110654392, 110660630, 110660979, 110660980.
* Nicotinate D-ribonucleotide <=> Nicotinate. Nicotinate D-ribonucleotide + Diphosphate + ADP + Orthophosphate <=> Nicotinate + 5-Phospho-alpha-D-ribose 1-diphosphate + ATP + H2O + H+ (R01724, EC 6.3.4.21). Catalysed by nicotinate phosphoribosyltransferase: 110646312.
* Nicotinate D-ribonucleotide <=> Deamino-NAD+. Deamino-NAD+ + H2O <=> AMP + Nicotinate D-ribonucleotide (R03004, EC 3.6.1.22, 3.6.1.9). Catalysed by ectonucleotide pyrophosphatase/phosphodiesterase family member 1/3: 110639601, 110647033, 110647036; NAD+ diphosphatase: 110642930, 110655675.
* Nicotinate D-ribonucleotide <=> Nicotinate D-ribonucleoside. Nicotinate D-ribonucleotide + H2O <=> Nicotinate D-ribonucleoside + Orthophosphate (R03346, EC 3.1.3.5, 3.1.3.-). Catalysed by 5'/3'-nucleotidase: 110634072, 110642301, 110642412, 110650189, 110654132, 110671066; pyrimidine and pyridine-specific 5'-nucleotidase: 110653375, 110661702.
* Nicotinate D-ribonucleoside <=> Nicotinate. Nicotinate D-ribonucleoside + H2O <=> Nicotinate + D-Ribose (R10046, EC 3.2.2.3). Catalysed by uridine nucleosidase: 110636717, 110646614.
* NAD+ <=> NADP+. ATP + NAD+ <=> ADP + NADP+ (R00104, EC 2.7.1.23). Catalysed by NAD+ kinase: 110632628, 110641209, 110648328, 110654329, 110666677, 110667378.
* NAD+ <=> Nicotinamide. NAD+ + Histone N6-acetyl-L-lysine + H2O <=> Nicotinamide + Histone-L-lysine + O-Acetyl-ADP-ribose + H+ (R10633, EC 2.3.1.286). Catalysed by NAD-dependent protein deacetylase/lipoamidase sirtuin 4: 110666789; NAD-dependent protein deacetylase sirtuin 6: 110645063, 110656999.
* NAD+ <=> Nicotinamide. NAD+ + Protein N6-acetyl-L-lysine + H2O <=> Nicotinamide + Protein lysine + O-Acetyl-ADP-ribose + H+ (R10634, EC 2.3.1.286). Catalysed by NAD-dependent protein deacetylase/lipoamidase sirtuin 4: 110666789; NAD-dependent protein deacetylase sirtuin 6: 110645063, 110656999.
* dGDP <=> dGTP. dGTP + Pyruvate <=> dGDP + Phosphoenolpyruvate (R01858, EC 2.7.1.40). Catalysed by pyruvate kinase: 110636171, 110636327, 110637526, 110638324, 110641702, 110644795, 110646562, 110649299, 110654859, 110657156, 110659114, 110661544, 110666617, 110668948, 110672323, 110673216, 110673517, 110673635.
* dGDP <=> dGMP. ATP + dGMP <=> ADP + dGDP (R02090, EC 2.7.4.8). Catalysed by guanylate kinase: 110637745, 110640850, 110648304, 110650298, 110664850.
* dCDP <=> dCMP. ATP + dCMP <=> ADP + dCDP (R01665, EC 2.7.4.14). Catalysed by UMP-CMP kinase: 110638332, 110648102, 110649184, 110652139, 110660240, 110670756.
* dCDP <=> dCMP. dCDP + H2O <=> dCMP + Orthophosphate (R01667, EC 3.6.1.12). Catalysed by dCTP diphosphatase: 110643453, 110647948, 110651061, 110655560.
* Links Enzyme N6-(lipoyl)lysine + 4-Methyl-2-oxopentanoate and [Dihydrolipoyllysine-residue (2-methylpropanoyl)transferase] S-(3-methylbutanoyl)dihydrolipoyllysine. 4-Methyl-2-oxopentanoate + Enzyme N6-(lipoyl)lysine <=> [Dihydrolipoyllysine-residue (2-methylpropanoyl)transferase] S-(3-methylbutanoyl)dihydrolipoyllysine + CO2 (R01702, EC 1.2.4.4). Catalysed by 2-oxoisovalerate dehydrogenase E1 component subunit alpha: 110634562, 110644281; 2-oxoisovalerate dehydrogenase E1 component subunit beta: 110632317.
* (22S)-22-Hydroxycampest-4-en-3-one <=> Campest-4-en-3-one. Campest-4-en-3-one + Oxygen + [Reduced NADPH---hemoprotein reductase] <=> (22S)-22-Hydroxycampest-4-en-3-one + [Oxidized NADPH---hemoprotein reductase] + H2O (R07452, EC 1.14.14.178). Catalysed by steroid 22S-hydroxylase: 110634320, 110665021; steroid 22S-hydroxylase: 110654062, 110656526, 110671515.
* 22alpha-Hydroxy-5alpha-campestan-3-one <=> 5alpha-Campestan-3-one. 5alpha-Campestan-3-one + Oxygen + [Reduced NADPH---hemoprotein reductase] <=> 22alpha-Hydroxy-5alpha-campestan-3-one + [Oxidized NADPH---hemoprotein reductase] + H2O (R07453, EC 1.14.14.178). Catalysed by steroid 22S-hydroxylase: 110634320, 110665021; steroid 22S-hydroxylase: 110654062, 110656526, 110671515.
* 5alpha-Campestan-3-one <=> Campest-4-en-3-one. Campest-4-en-3-one + NADPH + H+ <=> 5alpha-Campestan-3-one + NADP+ (R07429, EC 1.3.1.22). Catalysed by steroid 5-alpha-reductase: 110643790, 110668017.
* 6-Deoxoteasterone <=> 6-Deoxocathasterone. 6-Deoxocathasterone + Oxygen <=> 6-Deoxoteasterone + H2O (R07448, EC 1.14.-.-). Catalysed by 3-epi-6-deoxocathasterone 23-monooxygenase: 110639585, 110668522; 3-epi-6-deoxocathasterone 23-monooxygenase: 110648648.
* 3-Dehydro-6-deoxoteasterone <=> 6-Deoxoteasterone. 6-Deoxoteasterone + [Reduced NADPH---hemoprotein reductase] + Oxygen <=> 3-Dehydro-6-deoxoteasterone + [Oxidized NADPH---hemoprotein reductase] + 2 H2O (R12965, EC 1.14.19.79). Catalysed by 3beta,22alpha-dihydroxysteroid 3-dehydrogenase: 110646453, 110651697.
* 1,4-beta-D-Mannan <=> D-Mannose. 1,4-beta-D-Mannan + (n-1) H2O <=> n D-Mannose (R01332, EC 3.2.1.78). Catalysed by mannan endo-1,4-beta-mannosidase: 110638122, 110658620, 110661695, 110662980, 110663561, 110667735, 110668223, 110670425.
* GDP-mannose <=> GDP-L-gulose (R07672, EC 5.1.3.18). Catalysed by GDP-D-mannose 3', 5'-epimerase: 110648686, 110662568, 110671312.
* GDP-L-gulose <=> GDP-L-galactose (R07673, EC 5.1.3.-). Catalysed by GDP-D-mannose 3', 5'-epimerase: 110648686, 110662568, 110671312.
* Ascorbate <=> Dehydroascorbate. Oxygen + 2 Ascorbate <=> 2 Dehydroascorbate + 2 H2O (R00068, EC 1.10.3.3). Catalysed by L-ascorbate oxidase: 110632265, 110657171, 110673626, 110673636.
* Ascorbate <=> Monodehydroascorbate. NAD+ + 2 Ascorbate <=> NADH + 2 Monodehydroascorbate + H+ (R00095, EC 1.6.5.4). Catalysed by monodehydroascorbate reductase (NADH): 110635548, 110636587, 110641312, 110646618, 110652056, 110669250.
* Ascorbate <=> Dehydroascorbate. Ascorbate + Hydrogen peroxide <=> Dehydroascorbate + 2 H2O (R00644, EC 1.11.1.11). Catalysed by L-ascorbate peroxidase: 110633839, 110634700, 110641765, 110649030, 110652554, 110652862, 110657885, 110663897.
* Ascorbate <=> Dehydroascorbate. Dehydroascorbate + 2 Glutathione <=> Glutathione disulfide + Ascorbate (R01108, EC 1.8.5.1). Catalysed by glutathione dehydrogenase/transferase: 110663890, 110664808, 110671418.
* Ascorbate <=> Monodehydroascorbate. 2 Ascorbate + Hydrogen peroxide <=> 2 Monodehydroascorbate + 2 H2O (R09540, EC 1.11.1.11). Catalysed by L-ascorbate peroxidase: 110633839, 110634700, 110641765, 110649030, 110652554, 110652862, 110657885, 110663897.
* Formate <=> CO2. Formate + NAD+ <=> H+ + CO2 + NADH (R00519, EC 1.17.1.9). Catalysed by formate dehydrogenase: 110657570, 110666108.
* Oxalate <=> Oxalyl-CoA. ATP + Oxalate + CoA <=> AMP + Diphosphate + Oxalyl-CoA (R01558, EC 6.2.1.8). Catalysed by oxalate---CoA ligase: 110652159, 110658382, 110671763.
* 4-Guanidinobutanamide <=> 4-Guanidinobutanoate. 4-Guanidinobutanamide + H2O <=> 4-Guanidinobutanoate + Ammonia (R03180, EC 3.5.1.4). Catalysed by amidase: 110631481, 110643061, 110643351, 110646512, 110660277, 110660299, 110663973, 110664018, 110664019.
* Indole <=> L-Tryptophan. L-Serine + Indole <=> L-Tryptophan + H2O (R00674, EC 4.2.1.20). Catalysed by tryptophan synthase alpha chain: 110659665, 110665451; tryptophan synthase beta chain: 110633175, 110633188, 110649481, 110668804; tryptophan synthase beta chain: 110671584, 110671587.
* Pyridoxal phosphate <=> Pyridoxamine phosphate. Pyridoxamine phosphate + H2O + Oxygen <=> Pyridoxal phosphate + Ammonia + Hydrogen peroxide (R00277, EC 1.4.3.5). Catalysed by pyridoxamine 5'-phosphate oxidase: 110663753.
* Pyridoxamine phosphate <=> Pyridoxamine. ATP + Pyridoxamine <=> ADP + Pyridoxamine phosphate (R02493, EC 2.7.1.35). Catalysed by pyridoxine kinase: 110645380, 110647661.
* Pyridoxamine phosphate <=> Pyridoxamine. Pyridoxamine + Orthophosphate <=> Pyridoxamine phosphate + H2O (R02494, EC 3.1.3.74). Catalysed by pyridoxal phosphate phosphatase PHOSPHO2: 110639055, 110647010, 110647175, 110659280.
* D-Gluconic acid <=> 6-Phospho-D-gluconate. ATP + D-Gluconic acid <=> ADP + 6-Phospho-D-gluconate (R01737, EC 2.7.1.12). Catalysed by gluconokinase: 110653587, 110653596, 110667689.
* O-Phospho-L-serine <=> L-Cysteine. O-Phospho-L-serine + Hydrogen sulfide <=> L-Cysteine + Orthophosphate (R07274, EC 2.5.1.47). Catalysed by cysteine synthase: 110645053, 110656732, 110656733, 110656735, 110656736, 110656737, 110658941, 110662601, 110662603, 110663990, 110671073.
* N-Formyl-4-amino-5-aminomethyl-2-methylpyrimidine <=> 4-Amino-5-aminomethyl-2-methylpyrimidine. N-Formyl-4-amino-5-aminomethyl-2-methylpyrimidine + H2O <=> 4-Amino-5-aminomethyl-2-methylpyrimidine + Formate (R11313, EC 3.5.1.-). Catalysed by formylaminopyrimidine deformylase / aminopyrimidine aminohydrolase: 110633071.
* 4-Amino-5-aminomethyl-2-methylpyrimidine <=> 4-Amino-5-hydroxymethyl-2-methylpyrimidine. 4-Amino-5-aminomethyl-2-methylpyrimidine + H2O <=> 4-Amino-5-hydroxymethyl-2-methylpyrimidine + Ammonia (R09993, EC 3.5.99.-). Catalysed by formylaminopyrimidine deformylase / aminopyrimidine aminohydrolase: 110633071; thiamine phosphate phosphatase / amino-HMP aminohydrolase: 110639646, 110655656, 110664288, 110668123, 110672750.
* Androstenedione <=> 5alpha-Androstane-3,17-dione. 5alpha-Androstane-3,17-dione + NADP+ <=> Androstenedione + NADPH + H+ (R10242, EC 1.3.1.22). Catalysed by 3-oxo-5-alpha-steroid 4-dehydrogenase 3 / polyprenol reductase: 110656001.
* Estrone <=> Estradiol-17beta. Estradiol-17beta + NAD+ <=> Estrone + NADH + H+ (R02352, EC 1.1.1.62). Catalysed by 17beta-estradiol 17-dehydrogenase / very-long-chain 3-oxoacyl-CoA reductase: 110646031, 110646036, 110655467, 110655468.
* Estriol <=> 16alpha-Hydroxyestrone. Estriol + NAD+ <=> 16alpha-Hydroxyestrone + NADH + H+ (R04681, EC 1.1.1.62). Catalysed by 17beta-estradiol 17-dehydrogenase / very-long-chain 3-oxoacyl-CoA reductase: 110646031, 110646036, 110655467, 110655468.
* Estriol <=> 16alpha-Hydroxyestrone. Estriol + NADP+ <=> 16alpha-Hydroxyestrone + NADPH + H+ (R04682, EC 1.1.1.62). Catalysed by 17beta-estradiol 17-dehydrogenase / very-long-chain 3-oxoacyl-CoA reductase: 110646031, 110646036, 110655467, 110655468.
* Estrone <=> Estradiol-17beta. Estradiol-17beta + NADP+ <=> Estrone + NADPH + H+ (R02353, EC 1.1.1.62). Catalysed by 17beta-estradiol 17-dehydrogenase / very-long-chain 3-oxoacyl-CoA reductase: 110646031, 110646036, 110655467, 110655468.
* Thymidine <=> dTMP. ATP + Thymidine <=> ADP + dTMP (R01567, EC 2.7.1.21). Catalysed by thymidine kinase: 110644357, 110649993.
* dTMP <=> dTDP. dTDP + H2O <=> dTMP + Orthophosphate (R02092, EC 3.6.1.5). Catalysed by apyrase: 110638764, 110655726, 110657555, 110657556; apyrase: 110642720, 110652666.
* dTDP <=> dTTP. dTTP + H2O <=> dTDP + Orthophosphate (R02095, EC 3.6.1.5). Catalysed by apyrase: 110638764, 110655726, 110657555, 110657556; apyrase: 110642720, 110652666.
* dTTP <=> dTMP. dTTP + H2O <=> dTMP + Diphosphate (R11323, EC 3.6.1.9). Catalysed by ectonucleotide pyrophosphatase/phosphodiesterase family member 1/3: 110639601, 110647033, 110647036.
* Thymidine <=> dTMP. dTMP + H2O <=> Thymidine + Orthophosphate (R01569, EC 3.1.3.5, 3.1.3.89). Catalysed by 5'/3'-nucleotidase: 110634072, 110642301, 110642412, 110650189, 110654132, 110671066; 5'-deoxynucleotidase: 110642642, 110650738, 110660702.
* 8-Amino-7-oxononanoate <=> 7,8-Diaminononanoate. Spermidine + 8-Amino-7-oxononanoate <=> N-(3-Aminopropyl)-4-aminobutanal + 7,8-Diaminononanoate (R13517, EC 2.6.1.127). Catalysed by bifunctional dethiobiotin synthetase / spermidine---8-amino-7-oxononanoate transaminase: 110661201.
* 7,8-Diaminononanoate <=> 8-Amino-7-(carboxyamino)nonanoate. 7,8-Diaminononanoate + CO2 <=> 8-Amino-7-(carboxyamino)nonanoate (R12933, EC 6.3.3.3). Catalysed by bifunctional dethiobiotin synthetase / spermidine---8-amino-7-oxononanoate transaminase: 110661201.
* Biotin <=> Biotinyl-5'-AMP. ATP + Biotin <=> Diphosphate + Biotinyl-5'-AMP (R01074, EC 6.3.4.10, 6.3.4.11, 6.3.4.15, 6.3.4.9). Catalysed by biotin---protein ligase: 110665565.
* Biotinyl-5'-AMP <=> Holo-[carboxylase]. Biotinyl-5'-AMP + Apo-[carboxylase] <=> AMP + Holo-[carboxylase] (R05145, EC 6.3.4.10, 6.3.4.11, 6.3.4.15, 6.3.4.9). Catalysed by biotin---protein ligase: 110665565.
* Allantoate <=> (S)-Ureidoglycine. Allantoate + H2O <=> (S)-Ureidoglycine + Ammonia + CO2 (R02423, EC 3.5.3.9). Catalysed by allantoate deiminase: 110634260.
* (S)-Ureidoglycine <=> (S)-Ureidoglycolate. (S)-Ureidoglycine + H2O <=> (S)-Ureidoglycolate + Ammonia (R05554, EC 3.5.3.26). Catalysed by (S)-ureidoglycine aminohydrolase: 110660848, 110670225.
* (S)-Ureidoglycolate <=> Ammonia + Glyoxylate. (S)-Ureidoglycolate + H2O <=> Glyoxylate + 2 Ammonia + CO2 (R00469, EC 3.5.1.116). Catalysed by ureidoglycolate amidohydrolase: 110673262.
* Urea <=> HCO3-. Urea + 2 H2O <=> HCO3- + 2 Ammonia (R13420, EC 3.5.1.5). Catalysed by urease: 110631697.
* HCO3- <=> CO2. HCO3- + H+ <=> CO2 + H2O (R10092, EC 4.2.1.1). Catalysed by carbonic anhydrase: 110637351, 110638855, 110639046, 110643385, 110643398, 110649744, 110656039, 110657093, 110660904; carbonic anhydrase: 110641178, 110641179, 110643345, 110644847, 110644958, 110645977, 110646704, 110650802, 110651826, 110651827, 110653139, 110659529, 110661897, 110661898, 110669141.
* ADP-glucose <=> D-Glucose 1-phosphate. ADP-glucose + H2O <=> AMP + D-Glucose 1-phosphate (R00951, EC 3.6.1.21). Catalysed by ADP-sugar diphosphatase: 110645498.
* Starch <=> Dextrin. Starch <=> Dextrin + Maltose (R02112, EC 3.2.1.1, 3.2.1.2). Catalysed by alpha-amylase: 110633513, 110636109, 110643617, 110646248, 110653556, 110658900, 110661022, 110668837; beta-amylase: 110632202, 110642498, 110643879, 110644567, 110660645, 110663206, 110671484.
* Maltodextrin <=> Maltose. Maltodextrin + H2O <=> Maltose (R11262, EC 3.2.1.1, 3.2.1.2). Catalysed by alpha-amylase: 110633513, 110636109, 110643617, 110646248, 110653556, 110658900, 110661022, 110668837; beta-amylase: 110632202, 110642498, 110643879, 110644567, 110660645, 110663206, 110671484.
* Maltose <=> D-Glucose. Maltose + H2O <=> 2 D-Glucose (R00028, EC 3.2.1.20). Catalysed by alpha-glucosidase: 110634943, 110634971, 110671529.
* Maltose <=> D-Glucose. Amylose + n D-Glucose <=> n Maltose (R05196, EC 2.4.1.25). Catalysed by 4-alpha-glucanotransferase: 110642784, 110667668.
* 6-Pyruvoyltetrahydropterin <=> 6-Lactoyl-5,6,7,8-tetrahydropterin. 6-Lactoyl-5,6,7,8-tetrahydropterin + NADP+ <=> 6-Pyruvoyltetrahydropterin + NADPH + H+ (R04285, EC 1.1.1.184). Catalysed by carbonyl reductase 1: 110633828, 110658924, 110658943, 110659712.
* 7,8-Dihydrobiopterin <=> Sepiapterin. 7,8-Dihydrobiopterin + NADP+ <=> Sepiapterin + NADPH + H+ (R02975, EC 1.1.1.184). Catalysed by carbonyl reductase 1: 110633828, 110658924, 110658943, 110659712.
* 4a-Hydroxytetrahydrobiopterin <=> Dihydrobiopterin. 4a-Hydroxytetrahydrobiopterin <=> Dihydrobiopterin + H2O (R04734, EC 4.2.1.96). Catalysed by 4a-hydroxytetrahydrobiopterin dehydratase: 110635230, 110638206, 110661850.
* Naringenin <=> Naringenin 7-O-beta-D-glucoside. Naringenin 7-O-beta-D-glucoside + H2O <=> Naringenin + beta-D-Glucose (R13081, EC 3.2.1.21). Catalysed by beta-glucosidase: 110640246, 110655720, 110664064, 110664579, 110668929, 110669004, 110671040, 110673764; beta-glucosidase: 110636817, 110638892, 110638893, 110640935, 110641335, 110641336, 110641338, 110651020, 110657378, 110669904.
* Apigenin <=> Luteolin. Apigenin + [Reduced NADPH---hemoprotein reductase] + Oxygen <=> Luteolin + [Oxidized NADPH---hemoprotein reductase] + H2O (R06537, EC 1.14.14.82). Catalysed by flavonoid 3'-monooxygenase: 110635515, 110636257.
* Apigenin <=> Naringenin. Naringenin + [Reduced NADPH---hemoprotein reductase] + Oxygen <=> Apigenin + [Oxidized NADPH---hemoprotein reductase] + 2 H2O (R12278, EC 1.14.19.76). Catalysed by flavone synthase II: 110637536, 110639710, 110670394.
* Tyramine <=> 4-Hydroxyphenylacetaldehyde. Tyramine + H2O + Oxygen <=> 4-Hydroxyphenylacetaldehyde + Ammonia + Hydrogen peroxide (R02382, EC 1.4.3.21). Catalysed by primary-amine oxidase: 110631819, 110640690, 110642098, 110642586, 110654130, 110658877, 110671061, 110671084, 110673169, 110673172.
* Very-long-chain acyl-CoA <=> Very-long-chain trans-2,3-dehydroacyl-CoA. Very-long-chain acyl-CoA + NADP+ <=> Very-long-chain trans-2,3-dehydroacyl-CoA + NADPH + H+ (R10828, EC 1.3.1.93). Catalysed by very-long-chain enoyl-CoA reductase: 110645712, 110649118.
* 1,3-Diaminopropane <=> 3-Aminopropanal. 1,3-Diaminopropane + Oxygen + H2O <=> 3-Aminopropanal + Ammonia + Hydrogen peroxide (R03139, EC 1.4.3.21). Catalysed by primary-amine oxidase: 110631819, 110640690, 110642098, 110642586, 110654130, 110658877, 110671061, 110671084, 110673169, 110673172.
* (S)-4-Hydroxymandelonitrile <=> Dhurrin. Dhurrin + H2O <=> (S)-4-Hydroxymandelonitrile + beta-D-Glucose (R10035, EC 3.2.1.21). Catalysed by beta-glucosidase: 110632813, 110632983, 110635763, 110643129, 110652875, 110661256, 110661259, 110673698; beta-glucosidase: 110640246, 110655720, 110664064, 110664579, 110668929, 110669004, 110671040, 110673764; beta-glucosidase: 110636817, 110638892, 110638893, 110640935, 110641335, 110641336, 110641338, 110651020, 110657378, 110669904.
* Sphinganine <=> Sphinganine 1-phosphate. ATP + Sphinganine <=> ADP + Sphinganine 1-phosphate (R02976, EC 2.7.1.91). Catalysed by sphingosine kinase: 110664617.
* Sphinganine 1-phosphate <=> Ethanolamine phosphate. Sphinganine 1-phosphate <=> Ethanolamine phosphate + Hexadecanal (R02464, EC 4.1.2.27). Catalysed by sphinganine-1-phosphate aldolase: 110638162.
* Sphinganine <=> Dihydroceramide. Dihydroceramide + H2O <=> Fatty acid + Sphinganine (R06518, EC 3.5.1.23). Catalysed by dihydroceramidase: 110636221, 110648549; neutral ceramidase: 110640648, 110640649, 110648977, 110661014, 110666330.
* Dihydroceramide <=> Phytoceramide. Dihydroceramide + 2 Ferrocytochrome b5 + Oxygen + 2 H+ <=> Phytoceramide + 2 Ferricytochrome b5 + H2O (R06526, EC 1.14.18.5). Catalysed by sphinganine C4-monooxygenase: 110635189, 110638775, 110640540, 110645469.
* Sphinganine <=> Phytosphingosine. Sphinganine + 2 Ferrocytochrome b5 + Oxygen + 2 H+ <=> Phytosphingosine + 2 Ferricytochrome b5 + H2O (R06525, EC 1.14.18.5). Catalysed by sphinganine C4-monooxygenase: 110635189, 110638775, 110640540, 110645469.
* Phytosphingosine <=> Phytoceramide. Phytoceramide + H2O <=> Fatty acid + Phytosphingosine (R06528, EC 3.5.1.23). Catalysed by neutral ceramidase: 110640648, 110640649, 110648977, 110661014, 110666330.
* N-Acylsphingosine <=> Ceramide 1-phosphate. ATP + N-Acylsphingosine <=> ADP + Ceramide 1-phosphate (R01495, EC 2.7.1.138). Catalysed by ceramide kinase: 110669606.
* N-Acylsphingosine <=> Glucosylceramide. Glucosylceramide + H2O <=> D-Glucose + N-Acylsphingosine (R01498, EC 3.2.1.45). Catalysed by non-lysosomal glucosylceramidase: 110641341, 110650687, 110651732, 110668997, 110669883, 110672296, 110672298.
* S-(Hydroxymethyl)glutathione <=> S-Formylglutathione. S-(Hydroxymethyl)glutathione + NAD+ <=> S-Formylglutathione + NADH + H+ (R06983, EC 1.1.1.284). Catalysed by S-(hydroxymethyl)glutathione dehydrogenase / alcohol dehydrogenase: 110636689, 110640366, 110640367, 110661325, 110661441, 110670350.
* (GlcNAc)2 (Man)5 (Asn)1 <=> (GlcNAc)3 (Man)5 (Asn)1. UDP-N-acetyl-D-glucosamine + G00012 <=> UDP + G00013 (R05983, EC 2.4.1.101). Catalysed by alpha-1,3-mannosyl-glycoprotein beta-1,2-N-acetylglucosaminyltransferase: 110672196.
* D-Galacturonate <=> 1-Phospho-alpha-D-galacturonate. ATP + D-Galacturonate <=> ADP + 1-Phospho-alpha-D-galacturonate (R01980, EC 2.7.1.44). Catalysed by galacturonokinase: 110648333, 110664889.
* Molybdoenzyme molybdenum cofactor <=> Thio-molybdenum cofactor. Molybdoenzyme molybdenum cofactor + L-Cysteine + Reduced acceptor + H+ <=> Thio-molybdenum cofactor + L-Alanine + H2O + Acceptor (R11583, EC 2.8.1.9). Catalysed by molybdenum cofactor sulfurtransferase: 110662033.
* Dopamine <=> 3,4-Dihydroxyphenylacetaldehyde. Dopamine + H2O + Oxygen <=> 3,4-Dihydroxyphenylacetaldehyde + Ammonia + Hydrogen peroxide (R04300, EC 1.4.3.21). Catalysed by primary-amine oxidase: 110631819, 110640690, 110642098, 110642586, 110654130, 110658877, 110671061, 110671084, 110673169, 110673172.
* gamma-L-Glutamyl-L-cysteine <=> 5-Oxoproline + L-Cysteine (R02743, EC 4.3.2.9). Catalysed by gamma-glutamylcyclotransferase, plant: 110640417, 110654001.
* 5-Oxoproline <=> L-Glutamate. ATP + 5-Oxoproline + 2 H2O <=> ADP + Orthophosphate + L-Glutamate (R00251, EC 3.5.2.9). Catalysed by 5-oxoprolinase (ATP-hydrolysing): 110672318.
* Propanoate <=> Propanoyl-CoA. ATP + Propanoate + CoA <=> AMP + Diphosphate + Propanoyl-CoA (R00925, EC 6.2.1.1). Catalysed by acetyl-CoA synthetase: 110639839, 110652235.
* D-Tagatose 6-phosphate <=> D-Tagatose 1,6-bisphosphate. D-Tagatose 6-phosphate + ATP <=> D-Tagatose 1,6-bisphosphate + ADP (R03236, EC 2.7.1.11). Catalysed by 6-phosphofructokinase 1: 110631560, 110644063, 110645731, 110646547, 110657729, 110667064, 110669036, 110669560.
* D-Tagatose 6-phosphate <=> D-Tagatose 1,6-bisphosphate. CTP + D-Tagatose 6-phosphate <=> CDP + D-Tagatose 1,6-bisphosphate (R03237, EC 2.7.1.11). Catalysed by 6-phosphofructokinase 1: 110631560, 110644063, 110645731, 110646547, 110657729, 110667064, 110669036, 110669560.

This pathway is Metabolic pathways - Hevea brasiliensis (rubber tree).
KEGG pathway hbr01100
